Pyruvate metabolism in Winmispira thermophila DSM 6578
Subsystem of KBase model GCF_000184345.1, a genome-scale metabolic model of Winmispira thermophila DSM 6578. It holds 8 reactions and 8 genes.
The model file names no subsystems; reactions are grouped by the subsystem or pathway that their identifiers have in BiGG, VMH, KEGG or MetaCyc, so a group may be only a fragment of its pathway.

1. oxaloacetate carboxy-lyase (pyruvate-forming) (rxn00162_c0), EC 1.1.1.38, 1.1.1.40, 4.1.1.112
   Oxaloacetate + H+ -> CO2 + Pyruvate  (cytosol)
   Genes: SPITH_RS11220

2. (R)-Lactate:ferricytochrome-c 2-oxidoreductase (rxn00146_c0), EC 1.1.2.4
   2 Cytochrome c3+ + D-Lactate <-> Pyruvate + 2 H+ + 2 Cytochrome c2+  (cytosol)
   Genes: SPITH_RS02945

3. (R)-Lactate:NAD+ oxidoreductase (rxn00500_c0), EC 1.1.1.28
   NAD + D-Lactate <-> NADH + Pyruvate + H+  (cytosol)
   Genes: SPITH_RS02945

4. ATP:pyruvate,phosphate phosphotransferase (rxn00151_c0), EC 2.7.9.1
   ATP + Phosphate + Pyruvate <-> PPi + AMP + Phosphoenolpyruvate + 2 H+  (cytosol)
   Genes: SPITH_RS02090

5. (S)-Malate:NADP+ oxidoreductase(oxaloacetate-decarboxylating) (rxn00161_c0), EC 1.1.1.40
   NADP + L-Malate <-> NADPH + CO2 + Pyruvate  (cytosol)
   Genes: SPITH_RS03270

6. (S)-lactaldehyde:NAD+ oxidoreductase (rxn01053_c0), EC 1.2.1.-, 1.2.1.21, 1.2.1.22
   H2O + NAD + L-Lactaldehyde <-> NADH + 2 H+ + L-Lactate  (cytosol)
   Genes: SPITH_RS06780

7. Acetyl phosphate phosphohydrolase (rxn00227_c0), EC 3.6.1.7
   H2O + Acetylphosphate -> Phosphate + Acetate + H+  (cytosol)
   Genes: SPITH_RS10480

8. (R)-S-Lactoylglutathione hydrolase (rxn01274_c0), EC 3.1.2.6
   H2O + (R)-S-Lactoylglutathione -> GSH + H+ + D-Lactate  (cytosol)
   Genes: SPITH_RS09085 and SPITH_RS08825